One subsystem of AGORA 1.03 Parabacteroides merdae ATCC 43184, a genome-scale metabolic model of Parabacteroides merdae ATCC 43184: 14 reactions and 8 genes.

1. Erythrose 4-phosphate dehydrogenase, EC 1.2.1.72
   D-Erythrose 4-phosphate + Water + Nicotinamide adenine dinucleotide <-> 4-Phospho-D-erythronate + 2 proton + Nicotinamide adenine dinucleotide - reduced  (cytosol)
   Genes: 411477.4.peg.3272

2. Erythronate 4-phosphate (4per) dehydrogenase, EC 1.1.1.290
   4-Phospho-D-erythronate + Nicotinamide adenine dinucleotide <-> proton + Nicotinamide adenine dinucleotide - reduced + 2-Oxo-3-hydroxy-4-phosphobutanoate  (cytosol)
   Genes: 411477.4.peg.2747

3. O-Phospho-4-hydroxy-L-threonine:2-oxoglutarate aminotransferase, EC 2.6.1.52
   L-glutamate(1-) + 2-Oxo-3-hydroxy-4-phosphobutanoate <-> 2-Oxoglutarate + O-Phospho-4-hydroxy-L-threonine  (cytosol)
   Genes: 411477.4.peg.3370

4. 4-Hydroxy-L-threonine synthase, EC 4.2.3, 4.2.3.1
   Water + O-Phospho-4-hydroxy-L-threonine -> 4-Hydroxy-L-threonine + hydrogenphosphate  (cytosol)
   Genes: 411477.4.peg.2814

5. Pyridoxine 5-phosphate synthase
   1-deoxy-D-xylulose 5-phosphate + Nicotinamide adenine dinucleotide + O-Phospho-4-hydroxy-L-threonine -> carbon dioxide + 2 Water + proton + Nicotinamide adenine dinucleotide - reduced + Pyridoxine 5-phosphate + hydrogenphosphate  (cytosol)
   Genes: 411477.4.peg.2840

6. pyridoxine 5-phosphate oxidase (anaerboic
   Nicotinamide adenine dinucleotide + Pyridoxine 5-phosphate -> proton + Nicotinamide adenine dinucleotide - reduced + Pyridoxal 5-phosphate  (cytosol)
   Genes: 411477.4.peg.2351

7. NAD-dependent threonine 4-phosphate dehydrogenase
   Nicotinamide adenine dinucleotide + O-Phospho-4-hydroxy-L-threonine <-> 2-Amino-3-oxo-4-phosphonooxybutyrate + proton + Nicotinamide adenine dinucleotide - reduced  (cytosol)
   Genes: 411477.4.peg.1249

8. 4-hydroxythreonine-4-phosphate dehydrogenase
   2-Amino-3-oxo-4-phosphonooxybutyrate + proton -> 3-Amino-2-oxopropyl phosphate + carbon dioxide  (cytosol)

9. pyridoxine 5-phosphate synthase
   3-Amino-2-oxopropyl phosphate + 1-deoxy-D-xylulose 5-phosphate -> 2 Water + proton + Pyridoxine 5-phosphate + hydrogenphosphate  (cytosol)
   Genes: 411477.4.peg.2840

10. Pyridoxamine Kinase, EC 2.7.1.35
   ATP + Pyridoxamine -> ADP + proton + Pyridoxamine 5-phosphate  (cytosol)
   Genes: 411477.4.peg.2316

11. Pyridoxamine 5-Phosphate Oxidase
   Water + O2 + Pyridoxamine 5-phosphate -> Hydrogen peroxide + Ammonium + Pyridoxal 5-phosphate  (cytosol)
   Genes: 411477.4.peg.2351

12. Pyridoxine Kinase, EC 2.7.1.35
   ATP + Pyridoxine -> ADP + proton + Pyridoxine 5-phosphate  (cytosol)
   Genes: 411477.4.peg.2316

13. Pyridoxine:Oxygen Oxidoreductase (Deaminating)
   O2 + Pyridoxine <-> Hydrogen peroxide + Pyridoxal  (cytosol)

14. Pyridoxal Kinase, EC 2.7.1.35
   ATP + Pyridoxal -> ADP + proton + Pyridoxal 5-phosphate  (cytosol)
   Genes: 411477.4.peg.2316

Genes: 411477.4.peg.2814, 411477.4.peg.3272, 411477.4.peg.3370, 411477.4.peg.2351, 411477.4.peg.2840, 411477.4.peg.2747, 411477.4.peg.1249, 411477.4.peg.2316

Subsystem: Vitamin B6 metabolism